A KEGG organism pathway
Organism: Leisingera sp. NJS204 (Prokaryotes > Bacteria > Alphaproteobacteria > Leisingera) (part 8 of 8)
Projected from a reference pathway through KEGG orthologs, so not all of it need apply to this organism.

## Further reactions
  Glutathione <=> Cys-Gly. Glutathione + H2O <=> Cys-Gly + L-Glutamate (R00494, EC 3.4.19.13). Catalysed by gamma-glutamyltranspeptidase / glutathione hydrolase: ggt (ETW24_05245), ETW24_18675.
  Cys-Gly <=> Glycine + L-Cysteine. Cys-Gly + H2O <=> L-Cysteine + Glycine (R00899, EC 3.4.11.1, 3.4.11.2). Catalysed by leucyl aminopeptidase: ETW24_11430, ETW24_18170; aminopeptidase N: ETW24_13040.
  Glutathione <=> (5-L-Glutamyl)-L-amino acid. Glutathione + L-Amino acid <=> Cys-Gly + (5-L-Glutamyl)-L-amino acid (R01262, EC 2.3.2.2). Catalysed by gamma-glutamyltranspeptidase / glutathione hydrolase: ggt, ETW24_18675.
  Glutathione <=> R-S-Glutathione. RX + Glutathione <=> Halide + R-S-Glutathione (R03522, EC 2.5.1.18). Catalysed by glutathione S-transferase: ETW24_00175, gstA (ETW24_01610), ETW24_01935, ETW24_02245, gstA (ETW24_02970), ETW24_06715, ETW24_08235, ETW24_18790, ETW24_19510, ETW24_20775.
  R-S-Glutathione <=> R-S-Cysteinylglycine. R-S-Glutathione + H2O <=> R-S-Cysteinylglycine + L-Glutamate (R03916, EC 2.3.2.2). Catalysed by gamma-glutamyltranspeptidase / glutathione hydrolase: ggt, ETW24_18675.
  R-S-Cysteinylglycine <=> S-Substituted L-cysteine. R-S-Cysteinylglycine + H2O <=> S-Substituted L-cysteine + Glycine (R04951, EC 3.4.11.1, 3.4.11.2). Catalysed by leucyl aminopeptidase: ETW24_11430, ETW24_18170; aminopeptidase N: ETW24_13040.
  Glutathione disulfide <=> Glutathione. 2 Glutathione + NADP+ <=> Glutathione disulfide + NADPH + H+ (R00115, EC 1.8.1.7). Catalysed by glutathione reductase (NADPH): gor (ETW24_06730), ETW24_23010.
  Glutathione <=> 5-Oxoproline + Cys-Gly. Glutathione <=> Cys-Gly + 5-Oxoproline (R11861, EC 4.3.2.7). Catalysed by glutathione-specific gamma-glutamylcyclotransferase: ETW24_05820.
  Glutathione disulfide <=> Glutathione. 2 Glutathione + ROOH <=> Glutathione disulfide + H2O + ROH (R12578, EC 1.11.1.27). Catalysed by glutaredoxin/glutathione-dependent peroxiredoxin: ETW24_16725.
  L-Fuculose 1-phosphate <=> Glycerone phosphate. L-Fuculose 1-phosphate <=> Glycerone phosphate + (S)-Lactaldehyde (R02262, EC 4.1.2.17). Catalysed by L-fuculose-phosphate aldolase: ETW24_09820.
  (R)-2,3-Dihydroxypropane-1-sulfonate <=> (2R)-3-Sulfolactate. (R)-2,3-Dihydroxypropane-1-sulfonate + 2 NAD+ + H2O <=> (2R)-3-Sulfolactate + 2 NADH + 2 H+ (R09545, EC 1.1.1.308). Catalysed by sulfopropanediol 3-dehydrogenase: hisD (ETW24_02325), hisD (ETW24_15625).
  Nitroalkane <=> Nitrite. Ethylnitronate + Oxygen + Reduced FMN <=> Acetaldehyde + Nitrite + FMN + H2O (R00025, EC 1.13.12.16). Catalysed by nitronate monooxygenase: ETW24_01625.
  Peptide <=> L-Proline. Peptide + H2O <=> L-Proline + Peptide (R00135, EC 3.4.11.5). Catalysed by proline iminopeptidase: pip (ETW24_19730).
  (R)-Malate <=> Pyruvate. (R)-Malate + NAD+ <=> Pyruvate + CO2 + NADH + H+ (R00215, EC 1.1.1.83). Catalysed by tartrate dehydrogenase/decarboxylase / D-malate dehydrogenase: ETW24_01325.
  4-Hydroxy-2-oxoglutarate <=> Glyoxylate. 4-Hydroxy-2-oxoglutarate <=> Pyruvate + Glyoxylate (R00470, EC 4.1.3.42). Catalysed by 2-dehydro-3-deoxyphosphogluconate aldolase / (4S)-4-hydroxy-2-oxoglutarate aldolase: eda.
  ITP <=> IMP. ITP + H2O <=> IMP + Diphosphate (R00720, EC 3.6.1.66). Catalysed by XTP/dITP diphosphohydrolase: rdgB; nucleoside triphosphate diphosphatase: ETW24_11510.
  ITP <=> IDP. ATP + IDP <=> ADP + ITP (R00722, EC 2.7.4.6). Catalysed by nucleoside-diphosphate kinase: ETW24_11400.
  Ethanol <=> Acetaldehyde. Ethanol + NAD+ <=> Acetaldehyde + NADH + H+ (R00754, EC 1.1.1.1). Catalysed by alcohol dehydrogenase: ETW24_03035; S-(hydroxymethyl)glutathione dehydrogenase / alcohol dehydrogenase: ETW24_15400.
  D-Ribose <=> D-Ribose 5-phosphate. ATP + D-Ribose <=> ADP + D-Ribose 5-phosphate (R01051, EC 2.7.1.15). Catalysed by ribokinase: ETW24_19885.
  ADP-ribose <=> D-Ribose 5-phosphate. ADP-ribose + H2O <=> AMP + D-Ribose 5-phosphate (R01054, EC 3.6.1.13, 3.6.1.-). Catalysed by ADP-ribose diphosphatase: ETW24_11075.
  Butanal <=> Butanoyl-CoA. Butanal + CoA + NAD+ <=> Butanoyl-CoA + NADH + H+ (R01172, EC 1.2.1.10). Catalysed by acetaldehyde dehydrogenase: ETW24_22850.
  O-Acetyl-L-homoserine <=> L-Homocysteine. O-Acetyl-L-homoserine + Hydrogen sulfide <=> L-Homocysteine + Acetate (R01287, EC 2.5.1.49). Catalysed by O-acetylhomoserine (thiol)-lyase: ETW24_13515.
  Phenyllactate <=> Phenylpyruvate. Phenyllactate + NAD+ <=> Phenylpyruvate + NADH + H+ (R01370, EC 1.1.1.237). Catalysed by hydroxycarboxylate dehydrogenase B: ETW24_04545.
  Phenyllactate <=> Phenylpyruvate. Phenyllactate + NADP+ <=> Phenylpyruvate + NADPH + H+ (R01371, EC 1.1.1.237). Catalysed by hydroxycarboxylate dehydrogenase B: ETW24_04545.
  Acyl-[acyl-carrier protein] <=> trans-2,3-Dehydroacyl-[acyl-carrier protein]. Acyl-[acyl-carrier protein] + NADP+ <=> trans-2,3-Dehydroacyl-[acyl-carrier protein] + NADPH + H+ (R01404, EC 1.3.1.10). Catalysed by enoyl-[acyl-carrier protein] reductase I: fabI, ETW24_16165.
  5-Methylcytosine <=> Thymine. 5-Methylcytosine + H2O <=> Thymine + Ammonia (R01411, EC 3.5.4.1). Catalysed by cytosine/creatinine deaminase: ETW24_07520.
  Cob(I)alamin <=> Cobamide coenzyme. ATP + Cob(I)alamin <=> Triphosphate + Cobamide coenzyme (R01492, EC 2.5.1.17). Catalysed by cob(I)alamin adenosyltransferase: ETW24_00885; cob(I)alamin adenosyltransferase: cobO.
  Deoxycytidine <=> dCMP. dCMP + H2O <=> Deoxycytidine + Orthophosphate (R01664, EC 3.1.3.5, 3.1.3.89). Catalysed by 5'/3'-nucleotidase: surE; 5'-nucleotidase: ETW24_20100; 5'-nucleotidase / UDP-sugar diphosphatase: ETW24_08295.
  Pyridoxal <=> Pyridoxamine. Pyridoxamine + H2O + Oxygen <=> Pyridoxal + Ammonia + Hydrogen peroxide (R01710, EC 1.4.3.5). Catalysed by pyridoxamine 5'-phosphate oxidase: pdxH.
  Pyridoxal <=> Pyridoxine. Pyridoxine + Oxygen <=> Pyridoxal + Hydrogen peroxide (R01711, EC 1.4.3.5). Catalysed by pyridoxamine 5'-phosphate oxidase: pdxH.
  (R)-S-Lactoylglutathione <=> (R)-Lactate. (R)-S-Lactoylglutathione + H2O <=> Glutathione + (R)-Lactate (R01736, EC 3.1.2.6). Catalysed by hydroxyacylglutathione hydrolase: gloB (ETW24_05845).
  O-Acetyl-L-homoserine <=> L-Homoserine. Acetyl-CoA + L-Homoserine <=> CoA + O-Acetyl-L-homoserine (R01776, EC 2.3.1.31). Catalysed by homoserine O-succinyltransferase/O-acetyltransferase: ETW24_09060.
  O-Acetyl-L-homoserine <=> L-Homocysteine. O-Acetyl-L-homoserine + Thiosulfate + Thioredoxin + H+ <=> L-Homocysteine + Sulfite + Thioredoxin disulfide + Acetate (R02026). Catalysed by O-acetylhomoserine (thiol)-lyase: ETW24_13515.
  Imidazole-4-acetaldehyde <=> Imidazole-4-acetate. Imidazole-4-acetaldehyde + NAD+ + H2O <=> Imidazole-4-acetate + NADH + H+ (R04065, EC 1.2.1.3). Catalysed by aldehyde dehydrogenase (NAD+): ETW24_00090, ETW24_00140, ETW24_18540, ETW24_21055, ETW24_21140.
  Nicotinamide-beta-riboside <=> Nicotinamide. Nicotinamide-beta-riboside + Orthophosphate <=> Nicotinamide + alpha-D-Ribose 1-phosphate (R02294, EC 2.4.2.1). Catalysed by purine-nucleoside phosphorylase: deoD.
  Nicotinamide-beta-riboside <=> Nicotinamide D-ribonucleotide. Nicotinamide D-ribonucleotide + H2O <=> Nicotinamide-beta-riboside + Orthophosphate (R02323, EC 3.1.3.5). Catalysed by 5'/3'-nucleotidase: surE; 5'-nucleotidase / UDP-sugar diphosphatase: ETW24_08295.
  Nicotinamide D-ribonucleotide <=> NAD+. NAD+ + H2O <=> AMP + Nicotinamide D-ribonucleotide (R00103, EC 3.6.1.22, 3.6.1.9). Catalysed by NAD+ diphosphatase: ETW24_03365; nucleoside triphosphate diphosphatase: ETW24_11510.
  Nicotinamide D-ribonucleotide <=> NAD+. ATP + Nicotinamide D-ribonucleotide <=> Diphosphate + NAD+ (R00137, EC 2.7.7.18). Catalysed by nicotinate-nucleotide adenylyltransferase: ETW24_02150.
  Nicotinamide D-ribonucleotide <=> Nicotinate D-ribonucleotide. Nicotinamide D-ribonucleotide + H2O <=> Nicotinate D-ribonucleotide + Ammonia (R02322, EC 3.5.1.42). Catalysed by nicotinamide-nucleotide amidase: ETW24_09155.
  Deoxycytidine <=> Deoxyuridine. Deoxycytidine + H2O <=> Deoxyuridine + Ammonia (R02485, EC 3.5.4.5). Catalysed by cytidine deaminase: ETW24_08170.
  Deoxyuridine <=> dUMP. ATP + Deoxyuridine <=> ADP + dUMP (R02099, EC 2.7.1.21). Catalysed by thymidine kinase: ETW24_06210.
  Deoxyuridine <=> dUMP. dUMP + H2O <=> Deoxyuridine + Orthophosphate (R02102, EC 3.1.3.5, 3.1.3.89). Catalysed by 5'/3'-nucleotidase: surE; 5'-nucleotidase: ETW24_20100; 5'-nucleotidase / UDP-sugar diphosphatase: ETW24_08295.
  Deoxyuridine <=> Uracil. Deoxyuridine + Orthophosphate <=> Uracil + 2-Deoxy-D-ribose 1-phosphate (R02484, EC 2.4.2.4, 2.4.2.1). Catalysed by thymidine phosphorylase: ETW24_08175; purine-nucleoside phosphorylase: deoD.
  (R)-Lactaldehyde <=> Methylglyoxal. (R)-Lactaldehyde + NAD+ <=> Methylglyoxal + NADH + H+ (R02527, EC 1.1.1.79). Catalysed by glyoxylate/hydroxypyruvate reductase: ETW24_01985, ETW24_14895.
  (R)-S-Lactoylglutathione <=> Methylglyoxal. (R)-S-Lactoylglutathione <=> Glutathione + Methylglyoxal (R02530, EC 4.4.1.5). Catalysed by lactoylglutathione lyase: ETW24_07565.
  beta-D-Fructose 6-phosphate <=> alpha-D-Glucose 6-phosphate. alpha-D-Glucose 6-phosphate <=> beta-D-Fructose 6-phosphate (R02740, EC 5.3.1.9). Catalysed by glucose-6-phosphate isomerase: ETW24_09400.
  2-Deoxy-D-ribose 1-phosphate <=> 2-Deoxy-D-ribose 5-phosphate (R02749, EC 5.4.2.7). Catalysed by phosphopentomutase: ETW24_08180.
  2-Deoxy-D-ribose 5-phosphate <=> D-Glyceraldehyde 3-phosphate. 2-Deoxy-D-ribose 5-phosphate <=> D-Glyceraldehyde 3-phosphate + Acetaldehyde (R01066, EC 4.1.2.4). Catalysed by deoxyribose-phosphate aldolase: deoC (ETW24_00135).
  2-Deoxy-D-ribose 5-phosphate <=> Deoxyribose. 2-Deoxy-D-ribose 5-phosphate + ADP <=> Deoxyribose + ATP (R02750, EC 2.7.1.15). Catalysed by ribokinase: ETW24_19885.
  3-Oxoacyl-[acyl-carrier protein] <=> (3R)-3-Hydroxyacyl-[acyl-carrier protein]. (3R)-3-Hydroxyacyl-[acyl-carrier protein] + NADP+ <=> 3-Oxoacyl-[acyl-carrier protein] + NADPH + H+ (R02767, EC 1.1.1.100). Catalysed by 3-oxoacyl-[acyl-carrier protein] reductase: fabG, ETW24_12625, ETW24_18465.
  (3R)-3-Hydroxyacyl-[acyl-carrier protein] <=> trans-2,3-Dehydroacyl-[acyl-carrier protein]. (3R)-3-Hydroxyacyl-[acyl-carrier protein] <=> trans-2,3-Dehydroacyl-[acyl-carrier protein] + H2O (R10208, EC 4.2.1.59). Catalysed by 3-hydroxyacyl-[acyl-carrier protein] dehydratase / trans-2-decenoyl-[acyl-carrier protein] isomerase: fabA; 3-hydroxyacyl-[acyl-carrier-protein] dehydratase: fabZ.
  UDP-N-acetylmuramoyl-L-alanine <=> UDP-N-acetylmuramoyl-L-alanyl-D-glutamate. ATP + UDP-N-acetylmuramoyl-L-alanine + D-Glutamate <=> ADP + Orthophosphate + UDP-N-acetylmuramoyl-L-alanyl-D-glutamate (R02783, EC 6.3.2.9). Catalysed by UDP-N-acetylmuramoylalanine--D-glutamate ligase: ETW24_13205.
  UDP-N-acetylmuramoyl-L-alanyl-gamma-D-glutamyl-L-lysine <=> UDPMurNAc(oyl-L-Ala-D-gamma-Glu-L-Lys-D-Ala-D-Ala). ATP + UDP-N-acetylmuramoyl-L-alanyl-gamma-D-glutamyl-L-lysine + D-Alanyl-D-alanine <=> ADP + Orthophosphate + UDPMurNAc(oyl-L-Ala-D-gamma-Glu-L-Lys-D-Ala-D-Ala) (R04573, EC 6.3.2.10). Catalysed by UDP-N-acetylmuramoyl-tripeptide--D-alanyl-D-alanine ligase: murF.
  UDPMurNAc(oyl-L-Ala-D-gamma-Glu-L-Lys-D-Ala-D-Ala) <=> MurAc(oyl-L-Ala-D-gamma-Glu-L-Lys-D-Ala-D-Ala)-diphospho-undecaprenol. UDPMurNAc(oyl-L-Ala-D-gamma-Glu-L-Lys-D-Ala-D-Ala) + di-trans,poly-cis-Undecaprenyl phosphate <=> UMP + MurAc(oyl-L-Ala-D-gamma-Glu-L-Lys-D-Ala-D-Ala)-diphospho-undecaprenol (R05629, EC 2.7.8.13). Catalysed by phospho-N-acetylmuramoyl-pentapeptide-transferase: ETW24_13210.
  MurAc(oyl-L-Ala-D-gamma-Glu-L-Lys-D-Ala-D-Ala)-diphospho-undecaprenol <=> Undecaprenyl-diphospho-N-acetylmuramoyl-(N-acetylglucosamine)-L-alanyl-gamma-D-glutamyl-L-lysyl-D-alanyl-D-alanine. MurAc(oyl-L-Ala-D-gamma-Glu-L-Lys-D-Ala-D-Ala)-diphospho-undecaprenol + UDP-N-acetyl-alpha-D-glucosamine <=> Undecaprenyl-diphospho-N-acetylmuramoyl-(N-acetylglucosamine)-L-alanyl-gamma-D-glutamyl-L-lysyl-D-alanyl-D-alanine + UDP (R05662, EC 2.4.1.227). Catalysed by UDP-N-acetylglucosamine--N-acetylmuramyl-(pentapeptide) pyrophosphoryl-undecaprenol N-acetylglucosamine transferase: ETW24_13165.
  XTP <=> Xanthosine 5'-phosphate. XTP + H2O <=> Xanthosine 5'-phosphate + Diphosphate (R02720, EC 3.6.1.66). Catalysed by XTP/dITP diphosphohydrolase: rdgB.
  Pantetheine <=> Pantetheine 4'-phosphate. ATP + Pantetheine <=> ADP + Pantetheine 4'-phosphate (R02971, EC 2.7.1.33). Catalysed by type III pantothenate kinase: ETW24_12680.
  UDP-N-acetylmuramoyl-L-alanine <=> UDP-N-acetylmuramate. ATP + UDP-N-acetylmuramate + L-Alanine <=> ADP + Orthophosphate + UDP-N-acetylmuramoyl-L-alanine (R03193, EC 6.3.2.8). Catalysed by UDP-N-acetylmuramate--alanine ligase: ETW24_13160.
  4-Trimethylammoniobutanal <=> 4-Trimethylammoniobutanoate. 4-Trimethylammoniobutanal + NAD+ + H2O <=> 4-Trimethylammoniobutanoate + NADH + H+ (R03283, EC 1.2.1.3). Catalysed by aldehyde dehydrogenase (NAD+): ETW24_00090, ETW24_00140, ETW24_18540, ETW24_21055, ETW24_21140.
  2-Carboxy-2,5-dihydro-5-oxofuran-2-acetate <=> 3-Carboxy-cis,cis-muconate (R03307, EC 5.5.1.2). Catalysed by 3-carboxy-cis,cis-muconate cycloisomerase: ETW24_16205.
  3-Carboxy-cis,cis-muconate <=> 3,4-Dihydroxybenzoate. 3,4-Dihydroxybenzoate + Oxygen <=> 3-Carboxy-cis,cis-muconate (R01631, EC 1.13.11.3). Catalysed by protocatechuate 3,4-dioxygenase, alpha subunit: pcaG (ETW24_15380); protocatechuate 3,4-dioxygenase, beta subunit: pcaH (ETW24_15375).
  (R)-3-(4-Hydroxyphenyl)lactate <=> 3-(4-Hydroxyphenyl)pyruvate. (R)-3-(4-Hydroxyphenyl)lactate + NAD+ <=> 3-(4-Hydroxyphenyl)pyruvate + NADH + H+ (R03337, EC 1.1.1.237). Catalysed by hydroxycarboxylate dehydrogenase B: ETW24_04545.
  (R)-3-(4-Hydroxyphenyl)lactate <=> 3-(4-Hydroxyphenyl)pyruvate. (R)-3-(4-Hydroxyphenyl)lactate + NADP+ <=> 3-(4-Hydroxyphenyl)pyruvate + NADPH + H+ (R03339, EC 1.1.1.237). Catalysed by hydroxycarboxylate dehydrogenase B: ETW24_04545.
  2-Carboxy-2,5-dihydro-5-oxofuran-2-acetate <=> 2-Oxo-2,3-dihydrofuran-5-acetate. 2-Carboxy-2,5-dihydro-5-oxofuran-2-acetate <=> 2-Oxo-2,3-dihydrofuran-5-acetate + CO2 (R03470, EC 4.1.1.44). Catalysed by 4-carboxymuconolactone decarboxylase: ETW24_04610, ETW24_12715, pcaC (ETW24_15370).
  2',3'-Cyclic AMP <=> 3'-AMP. 2',3'-Cyclic AMP + H2O <=> 3'-AMP (R03537, EC 3.1.4.16). Catalysed by 2',3'-cyclic-nucleotide 2'-phosphodiesterase / 3'-nucleotidase: ETW24_03375; 2',3'-cyclic-nucleotide 2'-phosphodiesterase: ETW24_07190.
  3'-AMP <=> Adenosine. 3'-AMP + H2O <=> Adenosine + Orthophosphate (R01562, EC 3.1.3.6). Catalysed by 2',3'-cyclic-nucleotide 2'-phosphodiesterase / 3'-nucleotidase: ETW24_03375; 5'/3'-nucleotidase: surE.
  2',3'-Cyclic UMP <=> 3'-UMP. 2',3'-Cyclic UMP + H2O <=> 3'-UMP (R03538, EC 3.1.4.16). Catalysed by 2',3'-cyclic-nucleotide 2'-phosphodiesterase / 3'-nucleotidase: ETW24_03375; 2',3'-cyclic-nucleotide 2'-phosphodiesterase: ETW24_07190.
  3'-UMP <=> Uridine. 3'-UMP + H2O <=> Uridine + Orthophosphate (R01877, EC 3.1.3.6). Catalysed by 2',3'-cyclic-nucleotide 2'-phosphodiesterase / 3'-nucleotidase: ETW24_03375; 5'/3'-nucleotidase: surE.
  Carbamate <=> Carbamoyl phosphate. ATP + Carbamate <=> ADP + Carbamoyl phosphate (R01395, EC 6.3.5.5). Catalysed by carbamoyl-phosphate synthase large subunit: carB; carbamoyl-phosphate synthase small subunit: carA.
  L-Selenocysteine <=> L-Alanine + Hydrogen selenide. L-Selenocysteine + Reduced acceptor <=> Hydrogen selenide + L-Alanine + Acceptor (R03599, EC 4.4.1.16). Catalysed by cysteine desulfurase / selenocysteine lyase: ETW24_09550, ETW24_20985.
  Hydrogen selenide <=> Selenophosphoric acid. ATP + Hydrogen selenide + H2O <=> AMP + Selenophosphoric acid + Orthophosphate (R03595, EC 2.7.9.3). Catalysed by selenide, water dikinase: selD (ETW24_08325).
  Glutaminyl-tRNA <=> L-Glutamyl-tRNA(Gln). Glutaminyl-tRNA + L-Glutamate + Orthophosphate + ADP <=> L-Glutamyl-tRNA(Gln) + L-Glutamine + ATP + H2O (R03905, EC 6.3.5.7). Catalysed by aspartyl-tRNA(Asn)/glutamyl-tRNA(Gln) amidotransferase subunit A: gatA (ETW24_07105), ETW24_18710; aspartyl-tRNA(Asn)/glutamyl-tRNA(Gln) amidotransferase subunit B: gatB (ETW24_13060); aspartyl-tRNA(Asn)/glutamyl-tRNA(Gln) amidotransferase subunit C: gatC (ETW24_07100).
  2',3'-Cyclic CMP <=> 3'-CMP. 2',3'-Cyclic CMP + H2O <=> 3'-CMP (R03929, EC 3.1.4.16). Catalysed by 2',3'-cyclic-nucleotide 2'-phosphodiesterase / 3'-nucleotidase: ETW24_03375; 2',3'-cyclic-nucleotide 2'-phosphodiesterase: ETW24_07190.
  3'-CMP <=> Cytidine. 3'-CMP + H2O <=> Cytidine + Orthophosphate (R02370, EC 3.1.3.6). Catalysed by 2',3'-cyclic-nucleotide 2'-phosphodiesterase / 3'-nucleotidase: ETW24_03375; 5'/3'-nucleotidase: surE.
  3-Hydroxyisovaleryl-CoA <=> 3-Methylcrotonyl-CoA. 3-Hydroxyisovaleryl-CoA <=> 3-Methylcrotonyl-CoA + H2O (R04137, EC 4.2.1.17). Catalysed by 3-hydroxyacyl-CoA dehydrogenase / enoyl-CoA hydratase / 3-hydroxybutyryl-CoA epimerase: ETW24_08220.
  (2S,3S)-3-Hydroxy-2-methylbutanoyl-CoA <=> 2-Methylacetoacetyl-CoA. (2S,3S)-3-Hydroxy-2-methylbutanoyl-CoA + NAD+ <=> 2-Methylacetoacetyl-CoA + NADH + H+ (R04203, EC 1.1.1.35). Catalysed by 3-hydroxyacyl-CoA dehydrogenase / enoyl-CoA hydratase / 3-hydroxybutyryl-CoA epimerase: ETW24_08220.
  (2S,3S)-3-Hydroxy-2-methylbutanoyl-CoA <=> 2-Methylbut-2-enoyl-CoA. (2S,3S)-3-Hydroxy-2-methylbutanoyl-CoA <=> 2-Methylbut-2-enoyl-CoA + H2O (R04204, EC 4.2.1.17). Catalysed by 3-hydroxyacyl-CoA dehydrogenase / enoyl-CoA hydratase / 3-hydroxybutyryl-CoA epimerase: ETW24_08220.
  2-Methylbut-2-enoyl-CoA <=> (S)-2-Methylbutanoyl-CoA. (S)-2-Methylbutanoyl-CoA + Acceptor <=> 2-Methylbut-2-enoyl-CoA + Reduced acceptor (R03172, EC 1.3.8.7). Catalysed by acyl-CoA dehydrogenase: ETW24_06950, ETW24_19440.
  3-(3-Hydroxyphenyl)propanoic acid <=> 3-(2,3-Dihydroxyphenyl)propanoate. 3-(3-Hydroxyphenyl)propanoic acid + Oxygen + NADH + H+ <=> 3-(2,3-Dihydroxyphenyl)propanoate + H2O + NAD+ (R06786, EC 1.14.13.127). Catalysed by 3-(3-hydroxy-phenyl)propionate hydroxylase: ETW24_00420.
  Phenylpropanoate <=> cis-3-(Carboxy-ethyl)-3,5-cyclo-hexadiene-1,2-diol. Phenylpropanoate + Oxygen + NADH + H+ <=> cis-3-(Carboxy-ethyl)-3,5-cyclo-hexadiene-1,2-diol + NAD+ (R06782, EC 1.14.12.19). Catalysed by 3-phenylpropionate/trans-cinnamate dioxygenase ferredoxin reductase component: ETW24_16720; 3-phenylpropionate/trans-cinnamate dioxygenase ferredoxin component: ETW24_08095.
  5-Hydroxyindoleacetaldehyde <=> 5-Hydroxyindoleacetate. 5-Hydroxyindoleacetaldehyde + NAD+ + H2O <=> 5-Hydroxyindoleacetate + H+ + NADH (R04903, EC 1.2.1.3). Catalysed by aldehyde dehydrogenase (NAD+): ETW24_00090, ETW24_00140, ETW24_18540, ETW24_21055, ETW24_21140.
  5-Hydroxykynurenamine <=> 5-Hydroxykynurenine. 5-Hydroxykynurenamine + CO2 <=> 5-Hydroxykynurenine (R04909, EC 4.1.1.28). Catalysed by aromatic-L-amino-acid/L-tryptophan decarboxylase: ETW24_07495, ETW24_18115.
  Se-Methyl-L-selenocysteine <=> Methaneselenol. Se-Methyl-L-selenocysteine + H2O <=> Pyruvate + Ammonia + Methaneselenol (R09366, EC 4.4.1.1). Catalysed by cystathionine gamma-lyase: ETW24_20950.
  L-Selenocystathionine <=> Selenohomocysteine. L-Selenocystathionine + H2O <=> Selenohomocysteine + Ammonia + Pyruvate (R04941, EC 4.4.1.13). Catalysed by cysteine-S-conjugate beta-lyase: ETW24_00665.
  Selenohomocysteine <=> L-Selenomethionine. Selenohomocysteine + 5-Methyltetrahydropteroyltri-L-glutamate <=> L-Selenomethionine + Tetrahydropteroyltri-L-glutamate (R09365, EC 2.1.1.13). Catalysed by 5-methyltetrahydrofolate--homocysteine methyltransferase: ETW24_09920, bmt.
  L-Selenomethionine <=> Methaneselenol. L-Selenomethionine + H2O <=> Methaneselenol + Ammonia + 2-Oxobutanoate (R04770, EC 4.4.1.1, 4.4.1.11). Catalysed by cystathionine gamma-lyase: ETW24_20950; methionine-gamma-lyase: ETW24_21475.
  L-Selenomethionine <=> Selenomethionyl-tRNA(Met). ATP + L-Selenomethionine + tRNA(Met) <=> AMP + Diphosphate + Selenomethionyl-tRNA(Met) (R04773, EC 6.1.1.10). Catalysed by methionyl-tRNA synthetase: ETW24_14010.
  2',3'-Cyclic GMP <=> Guanosine 3'-phosphate. 2',3'-Cyclic GMP + H2O <=> Guanosine 3'-phosphate (R05135, EC 3.1.4.16). Catalysed by 2',3'-cyclic-nucleotide 2'-phosphodiesterase / 3'-nucleotidase: ETW24_03375; 2',3'-cyclic-nucleotide 2'-phosphodiesterase: ETW24_07190.
  Guanosine 3'-phosphate <=> Guanosine. Guanosine 3'-phosphate + H2O <=> Guanosine + Orthophosphate (R02148, EC 3.1.3.6). Catalysed by 2',3'-cyclic-nucleotide 2'-phosphodiesterase / 3'-nucleotidase: ETW24_03375; 5'/3'-nucleotidase: surE.
  Ethanol <=> Acetaldehyde. Ethanol + 2 Ferricytochrome c <=> 2 Ferrocytochrome c + Acetaldehyde + 2 H+ (R05198, EC 1.1.2.8). Catalysed by alcohol dehydrogenase (cytochrome c): ETW24_02620.
  trans-3-Chloroacrylic acid <=> trans-3-Chloroallyl aldehyde. trans-3-Chloroallyl aldehyde + H2O <=> trans-3-Chloroacrylic acid + 2 H+ (R05237, EC 1.2.1.3). Catalysed by aldehyde dehydrogenase (NAD+): ETW24_00090, ETW24_00140, ETW24_18540, ETW24_21055, ETW24_21140.
  trans-3-Chloroallyl aldehyde <=> trans-3-Chloro-2-propene-1-ol. trans-3-Chloro-2-propene-1-ol + NAD+ <=> trans-3-Chloroallyl aldehyde + NADH + H+ (R05233, EC 1.1.1.1). Catalysed by alcohol dehydrogenase: ETW24_03035; S-(hydroxymethyl)glutathione dehydrogenase / alcohol dehydrogenase: ETW24_15400.
  cis-3-Chloroacrylic acid <=> cis-3-Chloroallyl aldehyde. cis-3-Chloroallyl aldehyde + H2O <=> cis-3-Chloroacrylic acid + 2 H+ (R05238, EC 1.2.1.3). Catalysed by aldehyde dehydrogenase (NAD+): ETW24_00090, ETW24_00140, ETW24_18540, ETW24_21055, ETW24_21140.
  cis-3-Chloroallyl aldehyde <=> cis-3-Chloro-2-propene-1-ol. cis-3-Chloro-2-propene-1-ol + NAD+ <=> cis-3-Chloroallyl aldehyde + NADH + H+ (R05234, EC 1.1.1.1). Catalysed by alcohol dehydrogenase: ETW24_03035; S-(hydroxymethyl)glutathione dehydrogenase / alcohol dehydrogenase: ETW24_15400.
  Chloroacetic acid <=> Chloroacetaldehyde. Chloroacetaldehyde + NAD+ + H2O <=> Chloroacetic acid + NADH + H+ (R05286, EC 1.2.1.3). Catalysed by aldehyde dehydrogenase (NAD+): ETW24_00090, ETW24_00140, ETW24_18540, ETW24_21055, ETW24_21140.
  Chloroacetaldehyde <=> 2-Chloroethanol. 2-Chloroethanol + 2 Ferricytochrome c <=> Chloroacetaldehyde + 2 Ferrocytochrome c + 2 H+ (R05285, EC 1.1.2.8). Catalysed by alcohol dehydrogenase (cytochrome c): ETW24_02620.
  Chloroacetic acid <=> Glycolate. Chloroacetic acid + H2O <=> Glycolate + Hydrochloric acid (R05287, EC 3.8.1.2). Catalysed by 2-haloacid dehalogenase: ETW24_01310, ETW24_16175, ETW24_18240.
  2-Chloromaleylacetate <=> 2-Maleylacetate. 2-Chloromaleylacetate + NADH <=> 2-Maleylacetate + NAD+ + Cl- (R05355, EC 1.3.1.32). Catalysed by maleylacetate reductase: ETW24_15955.
  4-Chlorophenol <=> 4-Chlorocatechol. 4-Chlorophenol + Oxygen + NADPH + H+ <=> 4-Chlorocatechol + NADP+ + H2O (R05441, EC 1.14.13.20). Catalysed by 2,4-dichlorophenol 6-monooxygenase: ETW24_15985.
  Cobalt-precorrin 3 <=> Cobalt-precorrin 4. Cobalt-precorrin 3 + S-Adenosyl-L-methionine <=> Cobalt-precorrin 4 + S-Adenosyl-L-homocysteine (R05809, EC 2.1.1.131). Catalysed by precorrin-3B C17-methyltransferase / cobalt-factor III methyltransferase: cobJ.
  L-Allothreonine <=> Glycine. L-Allothreonine <=> Glycine + Acetaldehyde (R06171, EC 4.1.2.48). Catalysed by threonine aldolase: ETW24_01230, ETW24_03315, ETW24_05975.
  (R,R)-Tartaric acid <=> 2-Hydroxy-3-oxosuccinate. (R,R)-Tartaric acid + NAD+ <=> 2-Hydroxy-3-oxosuccinate + NADH + H+ (R06180, EC 1.1.1.93). Catalysed by tartrate dehydrogenase/decarboxylase / D-malate dehydrogenase: ETW24_01325.
  3-Fluoro-cis,cis-muconate <=> 4-Fluoromuconolactone (R08116, EC 5.5.1.1). Catalysed by muconate cycloisomerase: ETW24_14225.
  FADH2 <=> FAD. FADH2 + NAD+ <=> FAD + NADH + H+ (R09748, EC 1.5.1.36). Catalysed by flavin-dependent trigonelline monooxygenase, reductase component: ETW24_21335.
  (S)-2-Aminobutanoate <=> 2-Oxobutanoate. (S)-2-Aminobutanoate + 2-Oxoglutarate <=> 2-Oxobutanoate + L-Glutamate (R10991, EC 2.6.1.42). Catalysed by branched-chain amino acid aminotransferase: ETW24_19375, ETW24_19875, ETW24_22630.
  (S)-2-Aminobutanoate <=> gamma-L-Glutamyl-L-2-aminobutyrate. ATP + L-Glutamate + (S)-2-Aminobutanoate <=> ADP + Orthophosphate + gamma-L-Glutamyl-L-2-aminobutyrate (R10993, EC 6.3.2.2). Catalysed by glutamate---cysteine ligase: ETW24_03740.
  gamma-L-Glutamyl-L-2-aminobutyrate <=> Ophthalmate. ATP + gamma-L-Glutamyl-L-2-aminobutyrate + Glycine <=> ADP + Orthophosphate + Ophthalmate (R10994, EC 6.3.2.3). Catalysed by glutathione synthase: ETW24_01920.
  H. pylori KDO2-lipid IVA <=> Stearoyl-KDO2-lipid IVA. Octadecanoyl-[acyl-carrier protein] + H. pylori KDO2-lipid IVA <=> Stearoyl-KDO2-lipid IVA + Acyl-carrier protein (R12193, EC 2.3.1.-). Catalysed by Kdo2-lipid IVA lauroyltransferase/acyltransferase: ETW24_10765.
  Acyl-[acyl-carrier protein] <=> Acyl phosphate. Acyl-[acyl-carrier protein] + Orthophosphate <=> Acyl phosphate + Acyl-carrier protein (R12240, EC 2.3.1.274). Catalysed by phosphate acyltransferase: plsX (ETW24_11635).
  Acyl-[acyl-carrier protein] + Malonyl-[acyl-carrier protein] <=> 3-Oxoacyl-[acyl-carrier protein] + CO2 + Acyl-carrier protein (R02768, EC 2.3.1.179, 2.3.1.41). Catalysed by 3-oxoacyl-[acyl-carrier-protein] synthase I: ETW24_16160; 3-oxoacyl-[acyl-carrier-protein] synthase II: fabF.

## Other genes on the map
  ccoN (ETW24_03450): cytochrome-c oxidase, cbb3-type subunit I [K00404; EC 7.1.1.9]
  ccoO (ETW24_03455): cytochrome-c oxidase, cbb3-type subunit II [K00405]
  ccoP (ETW24_03465): cytochrome-c oxidase, cbb3-type subunit III [K00406]
  ETW24_03460: cbb3-type cytochrome c oxidase subunit 3 [K00407]
  petA (ETW24_20310): ubiquinol-cytochrome c reductase iron-sulfur subunit [K00411; EC 7.1.1.8]
  ETW24_20315: cytochrome b [K00412]
  ETW24_20320: cytochrome c1 [K00413]
  ETW24_00585: F0F1 ATP synthase subunit A [K02108]
  ETW24_00595: F0F1 ATP synthase subunit B' [K02109]
  ETW24_00600: F0F1 ATP synthase subunit B [K02109]
  ETW24_00590: F0F1 ATP synthase subunit C [K02110]
  ETW24_05860: F0F1 ATP synthase subunit alpha [K02111; EC 7.1.2.2, 7.2.2.1]
  atpD (ETW24_05870): F0F1 ATP synthase subunit beta [K02112; EC 7.1.2.2, 7.2.2.1]
  ETW24_05855: F0F1 ATP synthase subunit delta [K02113]
  ETW24_05875: F0F1 ATP synthase subunit epsilon [K02114]
  ETW24_05865: F0F1 ATP synthase subunit gamma [K02115]
  ETW24_14530: cytochrome c oxidase assembly protein [K02258]
  ETW24_05740: cytochrome c oxidase subunit I [K02274; EC 7.1.1.9]
  ETW24_14305: cytochrome c oxidase subunit 1 [K02274; EC 7.1.1.9]
  ETW24_05735: cytochrome c oxidase subunit II [K02275; EC 7.1.1.9]
  coxB (ETW24_14545): cytochrome c oxidase subunit II [K02275; EC 7.1.1.9]
  ETW24_05745: cytochrome-c oxidase [K02276; EC 7.1.1.9]
  ETW24_05750: bb3-type cytochrome oxidase subunit IV [K02276; EC 7.1.1.9]
  ETW24_14525: cytochrome c oxidase subunit 3 [K02276; EC 7.1.1.9]
  ETW24_05755: cytochrome C oxidase subunit IV [K02277; EC 7.1.1.9]
  ETW24_13225: penicillin-binding protein 2 [K03587; EC 3.4.16.4]
  ETW24_19515: monofunctional biosynthetic peptidoglycan transglycosylase [K03814; EC 2.4.99.28]
  ETW24_07655: PBP1A family penicillin-binding protein [K05366; EC 2.4.99.28, 3.4.16.4]
  pbpC (ETW24_18405): penicillin-binding protein 1C [K05367; EC 2.4.99.28]
  mrdA (ETW24_01995): penicillin-binding protein 2 [K05515; EC 3.4.16.4]
  ETW24_14180: D-alanyl-D-alanine carboxypeptidase [K07258; EC 3.4.16.4]
  dacB (ETW24_02160): D-alanyl-D-alanine carboxypeptidase/D-alanyl-D-alanine-endopeptidase [K07259; EC 3.4.16.4, 3.4.21.-]
  ETW24_03390: cytochrome c family protein [K08738]
  ETW24_18480: cytochrome C [K08738]
  ETW24_23560: c-type cytochrome [K08738]
  ETW24_02730: ornithine monooxygenase [K10531; EC 1.14.13.195, 1.14.13.196]
  ETW24_22290: hypothetical protein [K13687; EC 2.4.2.-]
  ETW24_22400: hypothetical protein [K13687; EC 2.4.2.-]

Name of this pathway: Metabolic pathways - Leisingera sp. NJS204
KEGG pathway lej01100

## Modules complete in this genome
  Valine/isoleucine biosynthesis, pyruvate => valine / 2-oxobutanoate => isoleucine (M00019)
  Serine biosynthesis, glycerate-3P => serine (M00020)
  Cysteine biosynthesis, serine => cysteine (M00021)
  Shikimate pathway, phosphoenolpyruvate + erythrose-4P => chorismate (M00022)
  Tryptophan biosynthesis, chorismate => tryptophan (M00023)
  C10-C20 isoprenoid biosynthesis, bacteria (M00364)
  Ornithine biosynthesis, glutamate => ornithine (M00028)
  Pyrimidine degradation, uracil => beta-alanine, thymine => 3-aminoisobutanoate (M00046)
  De novo purine biosynthesis, PRPP + glutamine => IMP (M00048)
  Adenine ribonucleotide biosynthesis, IMP => ADP,ATP (M00049)
  Guanine ribonucleotide biosynthesis, IMP => GDP,GTP (M00050)
  Pyrimidine ribonucleotide biosynthesis, UMP => UDP/UTP,CDP/CTP (M00052)
  Cytochrome c oxidase, cbb3-type (M00156)
  Polyamine biosynthesis, arginine => ornithine => putrescine (M00134)
  Ectoine biosynthesis, aspartate => ectoine (M00033)
  beta-Oxidation, acyl-CoA synthesis (M00086)
  C1-unit interconversion, prokaryotes (M00140)
  Histidine degradation, histidine => N-formiminoglutamate => glutamate (M00045)
  NADH:quinone oxidoreductase, prokaryotes (M00144)
  Succinate dehydrogenase, prokaryotes (M00149)
  Citrate cycle, first carbon oxidation, oxaloacetate => 2-oxoglutarate (M00010)
  Citrate cycle, second carbon oxidation, 2-oxoglutarate => oxaloacetate (M00011)
  Glycolysis, core module involving three-carbon compounds (M00002)
  Gluconeogenesis, oxaloacetate => fructose-6P (M00003)
  PRPP biosynthesis, ribose-5P => PRPP (M00005)
  NAD biosynthesis, aspartate => quinolinate => NAD (M00115)
  Glutathione biosynthesis, glutamate => glutathione (M00118)
  Pentose phosphate pathway, non-oxidative phase, fructose-6P => ribose-5P (M00007)
  Entner-Doudoroff pathway, glucose-6P => glyceraldehyde-3P + pyruvate (M00008)
  Citrate cycle (TCA cycle, Krebs cycle) (M00009)
  Proline biosynthesis, glutamate => proline (M00015)
  Lysine biosynthesis, succinyl-DAP pathway, aspartate => lysine (M00016)
  Coenzyme A biosynthesis, pantothenate => CoA (M00120)
  Ethylmalonyl pathway (M00373)
  Cobalamin biosynthesis, cobyrinate a,c-diamide => cobalamin (M00122)
  Biotin biosynthesis, pimeloyl-ACP/CoA => biotin (M00123)
  C5 isoprenoid biosynthesis, non-mevalonate pathway (M00096)
  Propanoyl-CoA metabolism, propanoyl-CoA => succinyl-CoA (M00741)
  Denitrification, nitrate => nitrogen (M00529)
  Cytochrome bc1 complex respiratory unit (M00151)
  Cytochrome c oxidase, prokaryotes (M00155)
  UDP-Glc biosynthesis, Glc => UDP-Glc (M00549)
  Betaine biosynthesis, choline => betaine (M00555)
  Glycine cleavage system (M00621)
  Assimilatory nitrate reduction, nitrate => ammonia (M00531)
  Sulfur oxidation, SOX system, thiosulfate => sulfate (M00595)
  Isoleucine biosynthesis, threonine => 2-oxobutanoate => isoleucine (M00570)
  Pimeloyl-ACP biosynthesis, BioC-BioH pathway, malonyl-ACP => pimeloyl-ACP (M00572)
  F-type ATPase, prokaryotes and chloroplasts (M00157)
  Leucine biosynthesis, 2-oxoisovalerate => 2-oxoisocaproate (M00432)
  Fatty acid biosynthesis, initiation (M00082)
  Fatty acid biosynthesis, elongation (M00083)
  CAM (Crassulacean acid metabolism), dark (M00168)
  Pyruvate oxidation, pyruvate => acetyl-CoA (M00307)
  beta-Oxidation (M00087)
  Phosphatidylcholine (PC) biosynthesis, PE => PC (M00091)
  Phosphatidylethanolamine (PE) biosynthesis, PA => PS => PE (M00093)
  CAM (Crassulacean acid metabolism), light (M00169)
  Arginine biosynthesis, ornithine => arginine (M00844)
  dTDP-L-Rha biosynthesis, Glc-1P => dTDP-L-Rha (M00793)
  Lipoic acid biosynthesis, plants and bacteria, octanoyl-ACP => dihydrolipoyl-E2/H (M00881)
  Molybdenum cofactor biosynthesis, GTP => molybdenum cofactor (M00880)
  Proline degradation, proline => glutamate (M00970)
  Guanine ribonucleotide degradation, GMP => Urate (M00959)
  UDP-GlcNAc biosynthesis, prokaryotes, Fru-6P => UDP-GlcNAc (M00909)
  Adenine ribonucleotide degradation, AMP => Urate (M00958)
  Ectoine degradation, ectoine => aspartate (M00919)
  UDP-MurNAc biosynthesis, Fru-6P => UDP-MurNAc (M00995)
  GDP-L-Fuc biosynthesis, GDP-Man => GDP-L-Fuc (M01016)
  PreQ1 biosynthesis, GTP => 7-Aminomethyl-7-deazaguanine (M00988)
  Dimethylsulfoniopropionate (DMSP) degradation, demethylation pathway, DMSP => methanethiol (M00990)
  UDP-GlcA/GalA biosynthesis, UDP-Glc => UDP-GlcA => UDP-GalA (M00999)
  UDP-Galf biosynthesis, UDP-Glc => UDP-Galf (M01004)
  GDP-Man biosynthesis, Fru-6P => GDP-Man (M01000)
